Transport [erm, er] in Saccharomyces cerevisiae S288C
Subsystem of The Consensus Genome-Scale Metabolic Model of Yeast (hongzhonglu/digital_cell_course), a genome-scale metabolic model of Saccharomyces cerevisiae S288C. It holds 4 reactions.

1. lignoceric acid transport, ER membrane-ER
   lignoceric acid [endoplasmic reticulum membrane] <=> lignoceric acid [endoplasmic reticulum]

2. cerotic acid transport, ER membrane-ER
   cerotic acid [endoplasmic reticulum membrane] <=> cerotic acid [endoplasmic reticulum]

3. ergosterol transport, ER-ER membrane
   ergosterol [endoplasmic reticulum] <=> ergosterol [endoplasmic reticulum membrane]

4. phosphate transport, ER-ER membrane
   phosphate [endoplasmic reticulum] => phosphate [endoplasmic reticulum membrane]